One subsystem of Bacteroides fragilis 638R (maitevs/proyecto_redes), a genome-scale metabolic model of Bacteroides fragilis 638R: 9 reactions and 97 genes.
The model file names no subsystems; reactions are grouped by the subsystem or pathway that their identifiers have in BiGG, VMH, KEGG or MetaCyc, so a group may be only a fragment of its pathway.

1. Demand for ATP, Cytosolic
   ATP-energy + H2O => ADP + H+ + phosphate  (cytosol)

2. DNA replication
   => DNA replication  (cytosol)
   Genes: 862962.26.peg.2515 and 862962.26.peg.300 and (862962.26.peg.249 or 862962.26.peg.4374 or 862962.26.peg.3952) and 862962.26.peg.2498 and 862962.26.peg.708 and 862962.26.peg.1583 and 862962.26.peg.4115 and 862962.26.peg.4703 and 862962.26.peg.4496 and 862962.26.peg.3837 and 862962.26.peg.3195 and (862962.26.peg.2617 or 862962.26.peg.1360) and 862962.26.peg.2955 and 862962.26.peg.4248 and 862962.26.peg.2506 and 862962.26.peg.416

3. Protein biosynthesis
   => Protein biosynthesis  (cytosol)
   Genes: 862962.26.peg.3771 and 862962.26.peg.4201 and 862962.26.peg.4200 and 862962.26.peg.4205 and 862962.26.peg.4215 and 862962.26.peg.3853 and 862962.26.peg.149 and 862962.26.peg.4203 and 862962.26.peg.4213 and 862962.26.peg.4214 and 862962.26.peg.3270 and 862962.26.peg.4023 and 862962.26.peg.1704 and 862962.26.peg.4044 and 862962.26.peg.2657 and 862962.26.peg.1010 and 862962.26.peg.4220 and 862962.26.peg.4209 and 862962.26.peg.4743 and 862962.26.peg.4019 and 862962.26.peg.4239 and 862962.26.peg.4193 and 862962.26.peg.3231 and 862962.26.peg.65 and 862962.26.peg.1429 and 862962.26.peg.4198 and 862962.26.peg.3897 and 862962.26.peg.2481 and 862962.26.peg.4021 and 862962.26.peg.4212 and 862962.26.peg.511 and 862962.26.peg.4020 and 862962.26.peg.4231 and 862962.26.peg.2533 and 862962.26.peg.1706 and 862962.26.peg.4109 and 862962.26.peg.1008 and 862962.26.peg.4194 and 862962.26.peg.4216 and 862962.26.peg.3854 and 862962.26.peg.4208 and 862962.26.peg.4207 and 862962.26.peg.2432 and 862962.26.peg.4221 and 862962.26.peg.4664 and 862962.26.peg.4211 and 862962.26.peg.4206 and 862962.26.peg.4202 and 862962.26.peg.4199 and 862962.26.peg.3390 and 862962.26.peg.759 and 862962.26.peg.4244 and 862962.26.peg.1051 and 862962.26.peg.4232 and 862962.26.peg.4204 and 862962.26.peg.4540 and 862962.26.peg.4217 and 862962.26.peg.4210 and 862962.26.peg.301 and 862962.26.peg.4192 and 862962.26.peg.3852 and 862962.26.peg.4230 and 862962.26.peg.4499 and 862962.26.peg.4218 and 862962.26.peg.574 and 862962.26.peg.2532 and 862962.26.peg.2822 and 862962.26.peg.4190 and 862962.26.peg.1009

4. RNA transcription
   => RNA transcription  (cytosol)
   Genes: 862962.26.peg.3602 and 862962.26.peg.2852 and 862962.26.peg.62 and 862962.26.peg.4191 and 862962.26.peg.2505 and 862962.26.peg.4228 and 862962.26.peg.167 and 862962.26.peg.4229 and 862962.26.peg.275

Boundary reactions, cytosol, leaves the system: 5-deoxyribose; 5-Deoxyadenosine; 4-Hydroxy-benzyl alcohol; 5-Methylthio-D-ribose; Glycolaldehyde.

Genes: 862962.26.peg.2515, 862962.26.peg.300, 862962.26.peg.249, 862962.26.peg.4374, 862962.26.peg.3952, 862962.26.peg.2498, 862962.26.peg.708, 862962.26.peg.1583, 862962.26.peg.4115, 862962.26.peg.4703, 862962.26.peg.4496, 862962.26.peg.3837, 862962.26.peg.3195, 862962.26.peg.2617, 862962.26.peg.1360, 862962.26.peg.2955, 862962.26.peg.4248, 862962.26.peg.2506, 862962.26.peg.416, 862962.26.peg.3771, 862962.26.peg.4201, 862962.26.peg.4200, 862962.26.peg.4205, 862962.26.peg.4215, 862962.26.peg.3853, 862962.26.peg.149, 862962.26.peg.4203, 862962.26.peg.4213, 862962.26.peg.4214, 862962.26.peg.3270, 862962.26.peg.4023, 862962.26.peg.1704, 862962.26.peg.4044, 862962.26.peg.2657, 862962.26.peg.1010, 862962.26.peg.4220, 862962.26.peg.4209, 862962.26.peg.4743, 862962.26.peg.4019, 862962.26.peg.4239, 862962.26.peg.4193, 862962.26.peg.3231, 862962.26.peg.65, 862962.26.peg.1429, 862962.26.peg.4198, 862962.26.peg.3897, 862962.26.peg.2481, 862962.26.peg.4021, 862962.26.peg.4212, 862962.26.peg.511, 862962.26.peg.4020, 862962.26.peg.4231, 862962.26.peg.2533, 862962.26.peg.1706, 862962.26.peg.4109, 862962.26.peg.1008, 862962.26.peg.4194, 862962.26.peg.4216, 862962.26.peg.3854, 862962.26.peg.4208, 862962.26.peg.4207, 862962.26.peg.2432, 862962.26.peg.4221, 862962.26.peg.4664, 862962.26.peg.4211, 862962.26.peg.4206, 862962.26.peg.4202, 862962.26.peg.4199, 862962.26.peg.3390, 862962.26.peg.759, 862962.26.peg.4244, 862962.26.peg.1051, 862962.26.peg.4232, 862962.26.peg.4204, 862962.26.peg.4540, 862962.26.peg.4217, 862962.26.peg.4210, 862962.26.peg.301, 862962.26.peg.4192, 862962.26.peg.3852, 862962.26.peg.4230, 862962.26.peg.4499, 862962.26.peg.4218, 862962.26.peg.574, 862962.26.peg.2532, 862962.26.peg.2822, 862962.26.peg.4190, 862962.26.peg.1009, 862962.26.peg.3602, 862962.26.peg.2852, 862962.26.peg.62, 862962.26.peg.4191, 862962.26.peg.2505, 862962.26.peg.4228, 862962.26.peg.167, 862962.26.peg.4229, 862962.26.peg.275

Subsystem: Exchange/demand reaction